# Cardiolipin Biosynthesis CL(18:2(9Z,11Z)/18:1(9Z)/18:2(9Z,12Z)/18:2(9Z,11Z)) (SMP0216509)

Organism: Homo sapiens
Category: Metabolite Pathway / Metabolic

## Summary
Cardiolipin (CL) is an important component of the inner mitochondrial membrane where it constitutes about 20% of the total lipid composition. It is essential for the optimal function of numerous enzymes that are involved in mitochondrial energy metabolism (Wikipedia). Cardiolipin biosynthesis occurs mainly in the mitochondria, but there also exists an alternative synthesis route for CDP-diacylglycerol that takes place in the endoplasmic reticulum. This second route may supplement this pathway. All membrane-localized enzymes are coloured dark green in the image. First, dihydroxyacetone phosphate (or glycerone phosphate) from glycolysis is used by the cytosolic enzyme glycerol-3-phosphate dehydrogenase [NAD(+)] to synthesize sn-glycerol 3-phosphate. Second, the mitochondrial outer membrane enzyme glycerol-3-phosphate acyltransferase esterifies an acyl-group to the sn-1 position of sn-glycerol 3-phosphate to form 1-acyl-sn-glycerol 3-phosphate (lysophosphatidic acid or LPA). Third, the enzyme 1-acyl-sn-glycerol-3-phosphate acyltransferase converts LPA into phosphatidic acid (PA or 1,2-diacyl-sn-glycerol 3-phosphate) by esterifying an acyl-group to the sn-2 position of the glycerol backbone. PA is then transferred to the inner mitochondrial membrane to continue cardiolipin synthesis. Fourth, magnesium-dependent phosphatidate cytidylyltransferase catalyzes the conversion of PA into CDP-diacylglycerol. Fifth, CDP-diacylglycerol--glycerol-3-phosphate 3-phosphatidyltransferase synthesizes phosphatidylglycerophosphate (PGP). Sixth, phosphatidylglycerophosphatase and protein-tyrosine phosphatase dephosphorylates PGP to form phosphatidylglycerol (PG). Last, cardiolipin synthase catalyzes the synthesis of cardiolipin by transferring a phosphatidyl group from a second CDP-diacylglycerol to PG. It requires a divalent metal cation cofactor.

## Reactions among these elements
1. Dihydroxyacetone phosphate + NADH => Glycerol 3-phosphate + NAD; catalyst: Glycerol-3-phosphate dehydrogenase [NAD(+)], cytoplasmic (GPD1)

## Proteins
Glycerol-3-phosphate dehydrogenase [NAD(+)], cytoplasmic (GPD1, P21695); 1-Acyl-sn-glycerol-3-phosphate acyltransferase epsilon (AGPAT5, Q9NUQ2); Phosphatidate cytidylyltransferase 2 (CDS2, O95674); CDP-diacylglycerol--glycerol-3-phosphate 3-phosphatidyltransferase, mitochondrial (PGS1, Q32NB8); Phosphatidylglycerophosphatase and protein-tyrosine phosphatase 1 (PTPMT1, Q8WUK0); Cardiolipin synthase (CRLS1, Q9UJA2); Glycerol-3-phosphate acyltransferase

## Genes in the diagram
GPAM

## Metabolites
(9Z,11Z)-Octadecadienoyl-CoA; Coenzyme A; Cytidine monophosphate; Cytidine triphosphate; Dihydroxyacetone phosphate; Glycerol 3-phosphate; Hydrogen Ion; NAD; NADH; Oleoyl-CoA; PG(16:0/16:0); Phosphate; Pyrophosphate; Water

## References
PMID 16678169, PMID 21173190, PMID 22409430, PMID 18238778, PMID 16460752, PMID 24549054, PMID 7772607, PMID 14702039, PMID 17974005